Biosynthesis of secondary metabolites - Bacillus albus (part 1 of 3)
KEGG pathway balu01110
Organism: Bacillus albus (Prokaryotes > Bacteria > Bacilli > Bacillus)
Genes are placed on KEGG's reference pathway by orthology. The organism may not use every step.
Class: Pathway map

[Valine/isoleucine biosynthesis, pyruvate => valine / 2-oxobutanoate => isoleucine (module M00019, complete in this genome)]
Step 1: Pyruvate <=> (S)-2-Acetolactate. (S)-2-Acetolactate + CO2 <=> 2 Pyruvate (R00226, EC 2.2.1.6). Catalysed by acetolactate synthase I/II/III large subunit: QRY64_01355, alsS (QRY64_06740), ilvB (QRY64_09410), ilvB (QRY64_11345); acetolactate synthase I/III small subunit: ilvN (QRY64_09415), QRY64_11350.
Step 2: (S)-2-Acetolactate <=> 3-Hydroxy-3-methyl-2-oxobutanoic acid (R05071, EC 1.1.1.86). Catalysed by ketol-acid reductoisomerase: ilvC (QRY64_09420), ilvC (QRY64_11355).
Step 3: 3-Hydroxy-3-methyl-2-oxobutanoic acid <=> (R)-2,3-Dihydroxy-3-methylbutanoate. (R)-2,3-Dihydroxy-3-methylbutanoate + NADP+ <=> 3-Hydroxy-3-methyl-2-oxobutanoic acid + NADPH + H+ (R04440, EC 1.1.1.86). Catalysed by ketol-acid reductoisomerase: ilvC.
Alternative to steps 2-3: (S)-2-Acetolactate => (R)-2,3-Dihydroxy-3-methylbutanoate. (R)-2,3-Dihydroxy-3-methylbutanoate + NADP+ <=> (S)-2-Acetolactate + NADPH + H+ (R04439, EC 1.1.1.86). Catalysed by ketol-acid reductoisomerase: ilvC.
Step 4: (R)-2,3-Dihydroxy-3-methylbutanoate <=> 3-Methyl-2-oxobutanoic acid. (R)-2,3-Dihydroxy-3-methylbutanoate <=> 3-Methyl-2-oxobutanoic acid + H2O (R04441, EC 4.2.1.9). Catalysed by dihydroxy-acid dehydratase: ilvD (QRY64_11360).
Step 5: 3-Methyl-2-oxobutanoic acid <=> L-Valine. L-Valine + 2-Oxoglutarate <=> 3-Methyl-2-oxobutanoic acid + L-Glutamate (R01214, EC 2.6.1.42). Catalysed by branched-chain amino acid aminotransferase: ilvE (QRY64_09405), ilvE (QRY64_11340).
Step 6: New starting compound: 2-Oxobutanoate <=> (S)-2-Aceto-2-hydroxybutanoate. Pyruvate + 2-Oxobutanoate <=> (S)-2-Aceto-2-hydroxybutanoate + CO2 (R08648, EC 2.2.1.6). Catalysed by acetolactate synthase I/II/III large subunit: QRY64_01355, alsS, ilvB; acetolactate synthase I/III small subunit: ilvN, QRY64_11350.
Step 7: (S)-2-Aceto-2-hydroxybutanoate <=> (R)-3-Hydroxy-3-methyl-2-oxopentanoate (R05069, EC 1.1.1.86). Catalysed by ketol-acid reductoisomerase: ilvC.
Step 8: (R)-3-Hydroxy-3-methyl-2-oxopentanoate <=> (R)-2,3-Dihydroxy-3-methylpentanoate. (R)-2,3-Dihydroxy-3-methylpentanoate + NADP+ <=> (R)-3-Hydroxy-3-methyl-2-oxopentanoate + NADPH + H+ (R05068, EC 1.1.1.86). Catalysed by ketol-acid reductoisomerase: ilvC.
Step 9: (R)-2,3-Dihydroxy-3-methylpentanoate <=> (S)-3-Methyl-2-oxopentanoic acid. (R)-2,3-Dihydroxy-3-methylpentanoate <=> (S)-3-Methyl-2-oxopentanoic acid + H2O (R05070, EC 4.2.1.9). Catalysed by dihydroxy-acid dehydratase: ilvD.
Step 10: (S)-3-Methyl-2-oxopentanoic acid <=> L-Isoleucine. L-Isoleucine + 2-Oxoglutarate <=> (S)-3-Methyl-2-oxopentanoic acid + L-Glutamate (R02199, EC 2.6.1.42). Catalysed by branched-chain amino acid aminotransferase: ilvE.

[Histidine biosynthesis, PRPP => histidine (module M00026, complete in this genome)]
Step 1: 5-Phospho-alpha-D-ribose 1-diphosphate <=> 1-(5-Phospho-D-ribosyl)-ATP. 1-(5-Phospho-D-ribosyl)-ATP + Diphosphate <=> ATP + 5-Phospho-alpha-D-ribose 1-diphosphate (R01071, EC 2.4.2.17). Catalysed by ATP phosphoribosyltransferase: hisG (QRY64_09450); ATP phosphoribosyltransferase regulatory subunit: hisZ (QRY64_09445).
Step 2: 1-(5-Phospho-D-ribosyl)-ATP <=> Phosphoribosyl-AMP. 1-(5-Phospho-D-ribosyl)-ATP + H2O <=> Phosphoribosyl-AMP + Diphosphate (R04035, EC 3.6.1.31). Catalysed by phosphoribosyl-ATP pyrophosphohydrolase: hisI (QRY64_09485).
Step 3: Phosphoribosyl-AMP <=> 5-(5-Phospho-D-ribosylaminoformimino)-1-(5-phosphoribosyl)-imidazole-4-carboxamide. Phosphoribosyl-AMP + H2O <=> 5-(5-Phospho-D-ribosylaminoformimino)-1-(5-phosphoribosyl)-imidazole-4-carboxamide (R04037, EC 3.5.4.19). Catalysed by phosphoribosyl-AMP cyclohydrolase: hisI (QRY64_09480).
Step 4: 5-(5-Phospho-D-ribosylaminoformimino)-1-(5-phosphoribosyl)-imidazole-4-carboxamide <=> N-(5'-Phospho-D-1'-ribulosylformimino)-5-amino-1-(5''-phospho-D-ribosyl)-4-imidazolecarboxamide (R04640, EC 5.3.1.16). Catalysed by phosphoribosylformimino-5-aminoimidazole carboxamide ribotide isomerase: hisA (QRY64_09470).
Step 5: N-(5'-Phospho-D-1'-ribulosylformimino)-5-amino-1-(5''-phospho-D-ribosyl)-4-imidazolecarboxamide <=> D-erythro-1-(Imidazol-4-yl)glycerol 3-phosphate. N-(5'-Phospho-D-1'-ribulosylformimino)-5-amino-1-(5''-phospho-D-ribosyl)-4-imidazolecarboxamide + L-Glutamine <=> D-erythro-1-(Imidazol-4-yl)glycerol 3-phosphate + 1-(5'-Phosphoribosyl)-5-amino-4-imidazolecarboxamide + L-Glutamate (R04558, EC 4.3.2.10). Catalysed by imidazole glycerol-phosphate synthase subunit HisF: hisF (QRY64_09475); imidazole glycerol-phosphate synthase subunit HisH: hisH (QRY64_09465).
Step 6: D-erythro-1-(Imidazol-4-yl)glycerol 3-phosphate <=> 3-(Imidazol-4-yl)-2-oxopropyl phosphate. D-erythro-1-(Imidazol-4-yl)glycerol 3-phosphate <=> 3-(Imidazol-4-yl)-2-oxopropyl phosphate + H2O (R03457, EC 4.2.1.19). Catalysed by imidazoleglycerol-phosphate dehydratase: hisB (QRY64_09460).
Step 7: 3-(Imidazol-4-yl)-2-oxopropyl phosphate <=> L-Histidinol phosphate. L-Histidinol phosphate + 2-Oxoglutarate <=> 3-(Imidazol-4-yl)-2-oxopropyl phosphate + L-Glutamate (R03243, EC 2.6.1.9). Catalysed by histidinol-phosphate aminotransferase: hisC (QRY64_10005), hisC (QRY64_16850).
Step 8: L-Histidinol phosphate <=> L-Histidinol. L-Histidinol phosphate + H2O <=> L-Histidinol + Orthophosphate (R03013, EC 3.1.3.15). Catalysed by histidinol-phosphatase (PHP family): QRY64_09490.
Step 9: L-Histidinol <=> L-Histidinal. L-Histidinol + NAD+ <=> L-Histidinal + NADH + H+ (R03012, EC 1.1.1.23). Catalysed by histidinol dehydrogenase: hisD (QRY64_09455).
Step 10: L-Histidinal <=> L-Histidine. L-Histidinal + H2O + NAD+ <=> L-Histidine + NADH + H+ (R01163, EC 1.1.1.23). Catalysed by histidinol dehydrogenase: hisD.

[Riboflavin biosynthesis, plants and bacteria, GTP => riboflavin/FMN/FAD (module M00125, complete in this genome)]
Step 1: GTP <=> 2,5-Diamino-6-(5-phospho-D-ribosylamino)pyrimidin-4(3H)-one. GTP + 4 H2O <=> Formate + 2,5-Diamino-6-(5-phospho-D-ribosylamino)pyrimidin-4(3H)-one + 2 Orthophosphate (R00425, EC 3.5.4.25). Catalysed by GTP cyclohydrolase II: QRY64_19600; 3,4-dihydroxy 2-butanone 4-phosphate synthase / GTP cyclohydrolase II: ribBA (QRY64_23490).
Step 2: 2,5-Diamino-6-(5-phospho-D-ribosylamino)pyrimidin-4(3H)-one <=> 5-Amino-6-(5'-phosphoribosylamino)uracil. 2,5-Diamino-6-(5-phospho-D-ribosylamino)pyrimidin-4(3H)-one + H2O <=> 5-Amino-6-(5'-phosphoribosylamino)uracil + Ammonia (R03459, EC 3.5.4.26). Catalysed by diaminohydroxyphosphoribosylaminopyrimidine deaminase / 5-amino-6-(5-phosphoribosylamino)uracil reductase: ribD (QRY64_19595), ribD (QRY64_23480).
Step 3: 5-Amino-6-(5'-phosphoribosylamino)uracil <=> 5-Amino-6-(5'-phospho-D-ribitylamino)uracil. 5-Amino-6-(5'-phospho-D-ribitylamino)uracil + NADP+ <=> 5-Amino-6-(5'-phosphoribosylamino)uracil + NADPH + H+ (R03458, EC 1.1.1.193). Catalysed by diaminohydroxyphosphoribosylaminopyrimidine deaminase / 5-amino-6-(5-phosphoribosylamino)uracil reductase: ribD.
Step 4: 5-Amino-6-(5'-phospho-D-ribitylamino)uracil <=> 5-Amino-6-(1-D-ribitylamino)uracil. 5-Amino-6-(5'-phospho-D-ribitylamino)uracil + H2O <=> 5-Amino-6-(1-D-ribitylamino)uracil + Orthophosphate (R07280, EC 3.1.3.104). Catalysed by 5-amino-6-(5-phospho-D-ribitylamino)uracil phosphatase: QRY64_08335.
Step 5: New starting compound: D-Ribulose 5-phosphate <=> L-3,4-Dihydroxybutan-2-one 4-phosphate. D-Ribulose 5-phosphate <=> L-3,4-Dihydroxybutan-2-one 4-phosphate + Formate (R07281, EC 4.1.99.12). Catalysed by 3,4-dihydroxy 2-butanone 4-phosphate synthase / GTP cyclohydrolase II: ribBA.
Step 6: 5-Amino-6-(1-D-ribitylamino)uracil + L-3,4-Dihydroxybutan-2-one 4-phosphate <=> 6,7-Dimethyl-8-(D-ribityl)lumazine. 5-Amino-6-(1-D-ribitylamino)uracil + L-3,4-Dihydroxybutan-2-one 4-phosphate <=> 6,7-Dimethyl-8-(D-ribityl)lumazine + 2 H2O + Orthophosphate (R04457, EC 2.5.1.78). Catalysed by 6,7-dimethyl-8-ribityllumazine synthase: ribH (QRY64_23495).
Step 7: 6,7-Dimethyl-8-(D-ribityl)lumazine <=> Riboflavin. 2 6,7-Dimethyl-8-(D-ribityl)lumazine <=> Riboflavin + 5-Amino-6-(1-D-ribitylamino)uracil (R00066, EC 2.5.1.9). Catalysed by riboflavin synthase: ribE (QRY64_23485).
Step 8: Riboflavin <=> FMN. ATP + Riboflavin <=> ADP + FMN (R00549, EC 2.7.1.26). Catalysed by riboflavin kinase / FMN adenylyltransferase: ribF (QRY64_21930).
Step 9: FMN <=> FAD. ATP + FMN <=> Diphosphate + FAD (R00161, EC 2.7.7.2). Catalysed by riboflavin kinase / FMN adenylyltransferase: ribF.

[Menaquinone biosynthesis, chorismate (+ polyprenyl-PP) => menaquinol (module M00116, complete in this genome)]
Step 1: Chorismate <=> Isochorismate (R01717, EC 5.4.4.2). Catalysed by isochorismate synthase: dhbC (QRY64_14075); menaquinone-specific isochorismate synthase: QRY64_27215.
Step 2: Isochorismate <=> 2-Succinyl-5-enolpyruvyl-6-hydroxy-3-cyclohexene-1-carboxylate. Isochorismate + 2-Oxoglutarate <=> 2-Succinyl-5-enolpyruvyl-6-hydroxy-3-cyclohexene-1-carboxylate + CO2 (R08165, EC 2.2.1.9). Catalysed by 2-succinyl-5-enolpyruvyl-6-hydroxy-3-cyclohexene-1-carboxylate synthase: menD (QRY64_27210).
Step 3: 2-Succinyl-5-enolpyruvyl-6-hydroxy-3-cyclohexene-1-carboxylate <=> (1R,6R)-6-Hydroxy-2-succinylcyclohexa-2,4-diene-1-carboxylate. 2-Succinyl-5-enolpyruvyl-6-hydroxy-3-cyclohexene-1-carboxylate <=> (1R,6R)-6-Hydroxy-2-succinylcyclohexa-2,4-diene-1-carboxylate + Pyruvate (R08166, EC 4.2.99.20). Catalysed by 2-succinyl-6-hydroxy-2,4-cyclohexadiene-1-carboxylate synthase: menH (QRY64_27205).
Step 4: (1R,6R)-6-Hydroxy-2-succinylcyclohexa-2,4-diene-1-carboxylate <=> 2-Succinylbenzoate. 2-Succinylbenzoate + H2O <=> (1R,6R)-6-Hydroxy-2-succinylcyclohexa-2,4-diene-1-carboxylate (R04031, EC 4.2.1.113). Catalysed by o-succinylbenzoate synthase: menC (QRY64_27190).
Step 5: 2-Succinylbenzoate <=> 2-Succinylbenzoyl-CoA. ATP + 2-Succinylbenzoate + CoA <=> AMP + Diphosphate + 2-Succinylbenzoyl-CoA (R04030, EC 6.2.1.26). Catalysed by o-succinylbenzoate---CoA ligase: QRY64_27195.
Step 6: 2-Succinylbenzoyl-CoA <=> 1,4-Dihydroxy-2-naphthoyl-CoA. 2-Succinylbenzoyl-CoA <=> 1,4-Dihydroxy-2-naphthoyl-CoA + H2O (R07263, EC 4.1.3.36). Catalysed by naphthoate synthase: menB (QRY64_27200).
Step 7: 1,4-Dihydroxy-2-naphthoyl-CoA <=> 1,4-Dihydroxy-2-naphthoate. 1,4-Dihydroxy-2-naphthoyl-CoA + H2O <=> 1,4-Dihydroxy-2-naphthoate + CoA (R07262, EC 3.1.2.28). Catalysed by 1,4-dihydroxy-2-naphthoyl-CoA hydrolase: QRY64_27530.
Step 8: 1,4-Dihydroxy-2-naphthoate + all-trans-Polyprenyl diphosphate <=> Demethylmenaquinol. all-trans-Polyprenyl diphosphate + 1,4-Dihydroxy-2-naphthoate <=> Demethylmenaquinol + Diphosphate + CO2 (R10757, EC 2.5.1.74). Catalysed by 1,4-dihydroxy-2-naphthoate polyprenyltransferase: menA (QRY64_18090), QRY64_27220.
Step 9: Demethylmenaquinol <=> Menaquinol. Demethylmenaquinol + S-Adenosyl-L-methionine <=> Menaquinol + S-Adenosyl-L-homocysteine (R09736, EC 2.1.1.163). Catalysed by demethylmenaquinone methyltransferase / 2-methoxy-6-polyprenyl-1,4-benzoquinol methylase: menG (QRY64_09980).

[C5 isoprenoid biosynthesis, non-mevalonate pathway (module M00096, complete in this genome)]
Step 1: D-Glyceraldehyde 3-phosphate + Pyruvate <=> 1-Deoxy-D-xylulose 5-phosphate. Pyruvate + D-Glyceraldehyde 3-phosphate <=> 1-Deoxy-D-xylulose 5-phosphate + CO2 (R05636, EC 2.2.1.7). Catalysed by 1-deoxy-D-xylulose-5-phosphate synthase: dxs (QRY64_23805).
Step 2: 1-Deoxy-D-xylulose 5-phosphate <=> 2-C-Methyl-D-erythritol 4-phosphate. 2-C-Methyl-D-erythritol 4-phosphate + NADP+ <=> 1-Deoxy-D-xylulose 5-phosphate + NADPH + H+ (R05688, EC 1.1.1.267). Catalysed by 1-deoxy-D-xylulose-5-phosphate reductoisomerase: QRY64_02275, QRY64_18105, dxr (QRY64_21990).
Step 3: 2-C-Methyl-D-erythritol 4-phosphate <=> 4-(Cytidine 5'-diphospho)-2-C-methyl-D-erythritol. 2-C-Methyl-D-erythritol 4-phosphate + CTP <=> 4-(Cytidine 5'-diphospho)-2-C-methyl-D-erythritol + Diphosphate (R05633, EC 2.7.7.60). Catalysed by 2-C-methyl-D-erythritol 4-phosphate cytidylyltransferase: ispD (QRY64_02890).
Step 4: 4-(Cytidine 5'-diphospho)-2-C-methyl-D-erythritol <=> 2-Phospho-4-(cytidine 5'-diphospho)-2-C-methyl-D-erythritol. 4-(Cytidine 5'-diphospho)-2-C-methyl-D-erythritol + ATP <=> 2-Phospho-4-(cytidine 5'-diphospho)-2-C-methyl-D-erythritol + ADP (R05634, EC 2.7.1.148). Catalysed by 4-diphosphocytidyl-2-C-methyl-D-erythritol kinase: ispE (QRY64_02605).
Step 5: 2-Phospho-4-(cytidine 5'-diphospho)-2-C-methyl-D-erythritol <=> 2-C-Methyl-D-erythritol 2,4-cyclodiphosphate. 2-Phospho-4-(cytidine 5'-diphospho)-2-C-methyl-D-erythritol <=> 2-C-Methyl-D-erythritol 2,4-cyclodiphosphate + CMP (R05637, EC 4.6.1.12). Catalysed by 2-C-methyl-D-erythritol 2,4-cyclodiphosphate synthase: ispF (QRY64_02895).
Step 6: 2-C-Methyl-D-erythritol 2,4-cyclodiphosphate <=> 1-Hydroxy-2-methyl-2-butenyl 4-diphosphate. 2-C-Methyl-D-erythritol 2,4-cyclodiphosphate + 2 Reduced ferredoxin <=> 1-Hydroxy-2-methyl-2-butenyl 4-diphosphate + H2O + 2 Oxidized ferredoxin (R08689, EC 1.17.7.1). Catalysed by (E)-4-hydroxy-3-methylbut-2-enyl-diphosphate synthase: ispG (QRY64_24315). Alternatively: 1-Hydroxy-2-methyl-2-butenyl 4-diphosphate + H2O + Oxidized flavodoxin <=> 2-C-Methyl-D-erythritol 2,4-cyclodiphosphate + Reduced flavodoxin (R10859, EC 1.17.7.3). Catalysed by (E)-4-hydroxy-3-methylbut-2-enyl-diphosphate synthase: ispG.
Step 7: 1-Hydroxy-2-methyl-2-butenyl 4-diphosphate <=> Isopentenyl diphosphate. 1-Hydroxy-2-methyl-2-butenyl 4-diphosphate + 2 Reduced ferredoxin + 2 H+ <=> Isopentenyl diphosphate + 2 Oxidized ferredoxin + H2O (R05884, EC 1.17.7.4). Catalysed by 4-hydroxy-3-methylbut-2-en-1-yl diphosphate reductase: ispH (QRY64_24360).
Step 8: Isopentenyl diphosphate <=> Dimethylallyl diphosphate (R01123, EC 5.3.3.2). Catalysed by isopentenyl-diphosphate Delta-isomerase: QRY64_09910.

[Lysine biosynthesis, DAP aminotransferase pathway, aspartate => lysine (module M00527, complete in this genome)]
Step 1: L-Aspartate <=> 4-Phospho-L-aspartate. ATP + L-Aspartate <=> ADP + 4-Phospho-L-aspartate (R00480, EC 2.7.2.4). Catalysed by aspartate kinase: QRY64_11185, dapG (QRY64_21630).
Step 2: 4-Phospho-L-aspartate <=> L-Aspartate 4-semialdehyde. L-Aspartate 4-semialdehyde + Orthophosphate + NADP+ <=> 4-Phospho-L-aspartate + NADPH + H+ (R02291, EC 1.2.1.11). Catalysed by aspartate-semialdehyde dehydrogenase: QRY64_14435, asd (QRY64_21635).
Step 3: L-Aspartate 4-semialdehyde <=> (2S,4S)-4-Hydroxy-2,3,4,5-tetrahydrodipicolinate. L-Aspartate 4-semialdehyde + Pyruvate <=> (2S,4S)-4-Hydroxy-2,3,4,5-tetrahydrodipicolinate + H2O (R10147, EC 4.3.3.7). Catalysed by 4-hydroxy-tetrahydrodipicolinate synthase: dapA (QRY64_16260), dapA (QRY64_21625).
Step 4: (2S,4S)-4-Hydroxy-2,3,4,5-tetrahydrodipicolinate <=> 2,3,4,5-Tetrahydrodipicolinate. 2,3,4,5-Tetrahydrodipicolinate + NAD+ + H2O <=> (2S,4S)-4-Hydroxy-2,3,4,5-tetrahydrodipicolinate + NADH + H+ (R04198, EC 1.17.1.8). Catalysed by 4-hydroxy-tetrahydrodipicolinate reductase: dapB (QRY64_10075). Alternatively: 2,3,4,5-Tetrahydrodipicolinate + NADP+ + H2O <=> (2S,4S)-4-Hydroxy-2,3,4,5-tetrahydrodipicolinate + NADPH + H+ (R04199, EC 1.17.1.8). Catalysed by 4-hydroxy-tetrahydrodipicolinate reductase: dapB.
Step 5: 2,3,4,5-Tetrahydrodipicolinate <=> LL-2,6-Diaminoheptanedioate. LL-2,6-Diaminoheptanedioate + 2-Oxoglutarate <=> 2,3,4,5-Tetrahydrodipicolinate + L-Glutamate + H2O (R07613, EC 2.6.1.83). Catalysed by LL-diaminopimelate aminotransferase: QRY64_16600.
Step 6: LL-2,6-Diaminoheptanedioate <=> meso-2,6-Diaminoheptanedioate (R02735, EC 5.1.1.7). Catalysed by diaminopimelate epimerase: dapF (QRY64_27630).
Step 7: meso-2,6-Diaminoheptanedioate <=> L-Lysine. meso-2,6-Diaminoheptanedioate <=> L-Lysine + CO2 (R00451, EC 4.1.1.20). Catalysed by diaminopimelate decarboxylase: lysA (QRY64_09520).

[Siroheme biosynthesis, glutamyl-tRNA => siroheme (module M00846, complete in this genome)]
Step 1: L-Glutamyl-tRNA(Glu) <=> (S)-4-Amino-5-oxopentanoate. L-Glutamyl-tRNA(Glu) + NADPH + H+ <=> (S)-4-Amino-5-oxopentanoate + tRNA(Glu) + NADP+ (R04109, EC 1.2.1.70). Catalysed by glutamyl-tRNA reductase: hemA (QRY64_25220).
Step 2: (S)-4-Amino-5-oxopentanoate <=> 5-Aminolevulinate. 5-Aminolevulinate <=> (S)-4-Amino-5-oxopentanoate (R02272, EC 5.4.3.8). Catalysed by glutamate-1-semialdehyde 2,1-aminomutase: hemL (QRY64_04950), hemL (QRY64_25195).
Step 3: 5-Aminolevulinate <=> Porphobilinogen. 2 5-Aminolevulinate <=> Porphobilinogen + 2 H2O (R00036, EC 4.2.1.24). Catalysed by porphobilinogen synthase: hemB (QRY64_25200).
Step 4: Porphobilinogen <=> Hydroxymethylbilane. 4 Porphobilinogen + H2O <=> Hydroxymethylbilane + 4 Ammonia (R00084, EC 2.5.1.61). Catalysed by hydroxymethylbilane synthase: hemC (QRY64_25210).
Step 5: Hydroxymethylbilane <=> Uroporphyrinogen III. Hydroxymethylbilane <=> Uroporphyrinogen III + H2O (R03165, EC 4.2.1.75). Catalysed by uroporphyrinogen-III synthase: hemD (QRY64_25205); uroporphyrinogen III methyltransferase / synthase: QRY64_12920.
Step 6: Uroporphyrinogen III <=> Precorrin 2. 2 S-Adenosyl-L-methionine + Uroporphyrinogen III <=> 2 S-Adenosyl-L-homocysteine + Precorrin 2 (R03194, EC 2.1.1.107). Catalysed by uroporphyrin-III C-methyltransferase: cobA (QRY64_09555); uroporphyrinogen III methyltransferase / synthase: QRY64_12920.
Step 7: Precorrin 2 <=> Sirohydrochlorin. Precorrin 2 + NAD+ <=> Sirohydrochlorin + NADH + H+ (R03947, EC 1.3.1.76). Catalysed by precorrin-2 dehydrogenase: QRY64_09565, QRY64_12910.
Step 8: Sirohydrochlorin <=> Siroheme. Siroheme + 2 H+ <=> Fe2+ + Sirohydrochlorin (R02864, EC 4.99.1.4). Catalysed by sirohydrochlorin ferrochelatase: QRY64_09560.

[Shikimate pathway, phosphoenolpyruvate + erythrose-4P => chorismate (module M00022, complete in this genome)]
Step 1: Phosphoenolpyruvate + D-Erythrose 4-phosphate <=> 2-Dehydro-3-deoxy-D-arabino-heptonate 7-phosphate. Phosphoenolpyruvate + D-Erythrose 4-phosphate + H2O <=> 2-Dehydro-3-deoxy-D-arabino-heptonate 7-phosphate + Orthophosphate (R01826, EC 2.5.1.54). Catalysed by 3-deoxy-7-phosphoheptulonate synthase / chorismate mutase: QRY64_16860.
Step 2: 2-Dehydro-3-deoxy-D-arabino-heptonate 7-phosphate <=> 3-Dehydroquinate. 2-Dehydro-3-deoxy-D-arabino-heptonate 7-phosphate <=> 3-Dehydroquinate + Orthophosphate (R03083, EC 4.2.3.4). Catalysed by 3-dehydroquinate synthase: aroB (QRY64_10000).
Step 3: 3-Dehydroquinate <=> 3-Dehydroshikimate. 3-Dehydroquinate <=> 3-Dehydroshikimate + H2O (R03084, EC 4.2.1.10). Catalysed by 3-dehydroquinate dehydratase II: aroQ (QRY64_23915).
Step 4: 3-Dehydroshikimate <=> Shikimate. Shikimate + NADP+ <=> 3-Dehydroshikimate + NADPH + H+ (R02413, EC 1.1.1.25). Catalysed by shikimate dehydrogenase: aroE (QRY64_24580).
Step 5: Shikimate <=> Shikimate 3-phosphate. ATP + Shikimate <=> ADP + Shikimate 3-phosphate (R02412, EC 2.7.1.71). Catalysed by shikimate kinase: aroK (QRY64_24100).
Step 6: Shikimate 3-phosphate <=> 5-O-(1-Carboxyvinyl)-3-phosphoshikimate. Phosphoenolpyruvate + Shikimate 3-phosphate <=> Orthophosphate + 5-O-(1-Carboxyvinyl)-3-phosphoshikimate (R03460, EC 2.5.1.19). Catalysed by 3-phosphoshikimate 1-carboxyvinyltransferase: aroA (QRY64_16840).
Step 7: 5-O-(1-Carboxyvinyl)-3-phosphoshikimate <=> Chorismate. 5-O-(1-Carboxyvinyl)-3-phosphoshikimate <=> Chorismate + Orthophosphate (R01714, EC 4.2.3.5). Catalysed by chorismate synthase: aroC (QRY64_09995), aroC (QRY64_16855).

[Tryptophan biosynthesis, chorismate => tryptophan (module M00023, complete in this genome)]
Step 1: Chorismate <=> Anthranilate. Chorismate + Ammonia <=> Anthranilate + Pyruvate + H2O (R00985, EC 4.1.3.27). Catalysed by anthranilate synthase component I: trpE (QRY64_08655); anthranilate synthase component II: QRY64_08660. Alternatively: Chorismate + L-Glutamine <=> Anthranilate + Pyruvate + L-Glutamate (R00986, EC 4.1.3.27). Catalysed by anthranilate synthase component I: trpE; anthranilate synthase component II: QRY64_08660.
Step 2: Anthranilate <=> N-(5-Phospho-D-ribosyl)anthranilate. N-(5-Phospho-D-ribosyl)anthranilate + Diphosphate <=> Anthranilate + 5-Phospho-alpha-D-ribose 1-diphosphate (R01073, EC 2.4.2.18). Catalysed by anthranilate phosphoribosyltransferase: trpD (QRY64_08665).
Step 3: N-(5-Phospho-D-ribosyl)anthranilate <=> 1-(2-Carboxyphenylamino)-1-deoxy-D-ribulose 5-phosphate (R03509, EC 5.3.1.24). Catalysed by phosphoribosylanthranilate isomerase: QRY64_08675.
Step 4: 1-(2-Carboxyphenylamino)-1-deoxy-D-ribulose 5-phosphate <=> Indoleglycerol phosphate. 1-(2-Carboxyphenylamino)-1-deoxy-D-ribulose 5-phosphate <=> Indoleglycerol phosphate + CO2 + H2O (R03508, EC 4.1.1.48). Catalysed by indole-3-glycerol phosphate synthase: trpC (QRY64_08670).
Step 5: Indoleglycerol phosphate <=> L-Tryptophan. L-Serine + Indoleglycerol phosphate <=> L-Tryptophan + D-Glyceraldehyde 3-phosphate + H2O (R02722, EC 4.2.1.20). Catalysed by tryptophan synthase alpha chain: trpA (QRY64_08685); tryptophan synthase beta chain: trpB (QRY64_08680).

[Glyoxylate cycle (module M00012, complete in this genome)]
Step 1: Acetyl-CoA + Oxaloacetate <=> Citrate. Citrate + CoA <=> Acetyl-CoA + H2O + Oxaloacetate (R00351, EC 2.3.3.1, 2.3.3.5). Catalysed by citrate synthase: mmgD (QRY64_13990), citZ (QRY64_25880).
Step 2: Citrate <=> cis-Aconitate. Citrate <=> cis-Aconitate + H2O (R01325, EC 4.2.1.3). Catalysed by aconitate hydratase: acnA (QRY64_20700).
Step 3: cis-Aconitate <=> Isocitrate. Isocitrate <=> cis-Aconitate + H2O (R01900, EC 4.2.1.3). Catalysed by aconitate hydratase: acnA.
Step 4: Isocitrate <=> Glyoxylate. Isocitrate <=> Succinate + Glyoxylate (R00479, EC 4.1.3.1). Catalysed by isocitrate/methylisocitrate lyase: aceA (QRY64_08130).
Step 5: Acetyl-CoA + Glyoxylate <=> (S)-Malate. (S)-Malate + CoA <=> Acetyl-CoA + H2O + Glyoxylate (R00472, EC 2.3.3.9). Catalysed by malate synthase: aceB (QRY64_08125).
Step 6: (S)-Malate <=> Oxaloacetate. (S)-Malate + NAD+ <=> Oxaloacetate + NADH + H+ (R00342, EC 1.1.1.37). Catalysed by malate dehydrogenase: mdh (QRY64_25870).

[Threonine biosynthesis, aspartate => homoserine => threonine (module M00018, complete in this genome)]
Step 1: L-Aspartate <=> 4-Phospho-L-aspartate. Reaction R00480 (QRY64_11185, dapG), as in step 1 of module M00527.
Step 2: 4-Phospho-L-aspartate <=> L-Aspartate 4-semialdehyde. Reaction R02291 (QRY64_14435, asd), as in step 2 of module M00527.
Step 3: L-Aspartate 4-semialdehyde <=> L-Homoserine. L-Homoserine + NAD+ <=> L-Aspartate 4-semialdehyde + NADH + H+ (R01773, EC 1.1.1.3). Catalysed by homoserine dehydrogenase: QRY64_11965, QRY64_15160, QRY64_29800. Alternatively: L-Homoserine + NADP+ <=> L-Aspartate 4-semialdehyde + NADPH + H+ (R01775, EC 1.1.1.3). Catalysed by homoserine dehydrogenase: QRY64_11965, QRY64_15160, QRY64_29800.
Step 4: L-Homoserine <=> O-Phospho-L-homoserine. ATP + L-Homoserine <=> ADP + O-Phospho-L-homoserine (R01771, EC 2.7.1.39). Catalysed by homoserine kinase: thrB (QRY64_11975).
Step 5: O-Phospho-L-homoserine <=> L-Threonine. O-Phospho-L-homoserine + H2O <=> L-Threonine + Orthophosphate (R01466, EC 4.2.3.1). Catalysed by threonine synthase: thrC (QRY64_11970).

[Petrobactin biosynthesis, spermidine => petrobactin (module M01060, complete in this genome)]
Step 1: 3-Dehydroshikimate <=> 3,4-Dihydroxybenzoate. 3-Dehydroshikimate <=> 3,4-Dihydroxybenzoate + H2O (R01627, EC 4.2.1.118). Catalysed by 3-dehydroshikimate dehydratase: QRY64_12045.
Step 2: 3,4-Dihydroxybenzoate => (3,4-Dihydroxybenzoyl)adenylate. ATP + 3,4-Dihydroxybenzoate <=> Diphosphate + (3,4-Dihydroxybenzoyl)adenylate (R12576, EC 6.2.1.62). Catalysed by 3,4-dihydroxybenzoate---[aryl-carrier protein] ligase: asbC (QRY64_12030).
Step 3: (3,4-Dihydroxybenzoyl)adenylate => 3,4-Dihydroxybenzoyl-[aryl-carrier protein]. (3,4-Dihydroxybenzoyl)adenylate + Aryl-carrier protein <=> AMP + 3,4-Dihydroxybenzoyl-[aryl-carrier protein] (R12577, EC 6.2.1.62). Catalysed by 3,4-dihydroxybenzoate---[aryl-carrier protein] ligase: asbC.
Step 4: New starting compound: Spermidine + Citrate => N-Citryl-spermidine. Spermidine + Citrate + ATP <=> N-Citryl-spermidine + AMP + Diphosphate (R12596, EC 6.3.2.-). Catalysed by spermidine-citrate ligase: QRY64_12020.
Step 5: N-Citryl-spermidine => N8,N'8-Citryl-bis(spermidine). N-Citryl-spermidine + Spermidine + ATP <=> N8,N'8-Citryl-bis(spermidine) + AMP + Diphosphate (R12598, EC 6.3.2.-). Catalysed by 3,4-dihydroxybenzoyl-citryl-spermidine/N-citryl-spermidine--spermidine ligase: QRY64_12025.
Step 6: N8,N'8-Citryl-bis(spermidine) => N1-(3,4-Dihydroxybenzoyl)-N8,N'8-citryl-bis(spermidine). N8,N'8-Citryl-bis(spermidine) + 3,4-Dihydroxybenzoyl-[aryl-carrier protein] <=> N1-(3,4-Dihydroxybenzoyl)-N8,N'8-citryl-bis(spermidine) + Aryl-carrier protein (R12600). Catalysed by petrobactin synthase: asbE (QRY64_12040).
Step 7: From the product of step 4: N-Citryl-spermidine + 3,4-Dihydroxybenzoyl-[aryl-carrier protein] => N1-(3,4-Dihydroxybenzoyl)-N8-citryl spermidine. N-Citryl-spermidine + 3,4-Dihydroxybenzoyl-[aryl-carrier protein] <=> N1-(3,4-Dihydroxybenzoyl)-N8-citryl spermidine + Aryl-carrier protein (R12597). Catalysed by petrobactin synthase: asbE.
Step 8: N1-(3,4-Dihydroxybenzoyl)-N8-citryl spermidine => N1-(3,4-Dihydroxybenzoyl)-N8,N'8-citryl-bis(spermidine). N1-(3,4-Dihydroxybenzoyl)-N8-citryl spermidine + Spermidine + ATP <=> N1-(3,4-Dihydroxybenzoyl)-N8,N'8-citryl-bis(spermidine) + AMP + Diphosphate (R12599, EC 6.3.2.-). Catalysed by 3,4-dihydroxybenzoyl-citryl-spermidine/N-citryl-spermidine--spermidine ligase: QRY64_12025.
Step 9: N1-(3,4-Dihydroxybenzoyl)-N8,N'8-citryl-bis(spermidine) => Petrobactin. N1-(3,4-Dihydroxybenzoyl)-N8,N'8-citryl-bis(spermidine) + 3,4-Dihydroxybenzoyl-[aryl-carrier protein] <=> Petrobactin + Aryl-carrier protein (R12601). Catalysed by petrobactin synthase: asbE.

[Pantothenate biosynthesis, valine/L-aspartate => pantothenate (module M00119, complete in this genome)]
Step 1: L-Valine <=> 3-Methyl-2-oxobutanoic acid. Reaction R01214 (ilvE), as in step 5 of module M00019.
Step 2: 3-Methyl-2-oxobutanoic acid <=> 2-Dehydropantoate. 5,10-Methylenetetrahydrofolate + 3-Methyl-2-oxobutanoic acid + H2O <=> Tetrahydrofolate + 2-Dehydropantoate (R01226, EC 2.1.2.11). Catalysed by 3-methyl-2-oxobutanoate hydroxymethyltransferase: panB (QRY64_10110).
Step 3: 2-Dehydropantoate <=> (R)-Pantoate. (R)-Pantoate + NADP+ <=> 2-Dehydropantoate + NADPH + H+ (R02472, EC 1.1.1.169). Catalysed by 2-dehydropantoate 2-reductase: panE (QRY64_11495), panE (QRY64_22490).
Step 4: New starting compound: L-Aspartate <=> beta-Alanine. L-Aspartate <=> beta-Alanine + CO2 (R00489, EC 4.1.1.11). Catalysed by aspartate 1-decarboxylase: panD (QRY64_10120).
Step 5: (R)-Pantoate + beta-Alanine <=> Pantothenate. ATP + (R)-Pantoate + beta-Alanine <=> AMP + Diphosphate + Pantothenate (R02473, EC 6.3.2.1). Catalysed by pantoate--beta-alanine ligase: panC (QRY64_10115).

[Leucine biosynthesis, 2-oxoisovalerate => 2-oxoisocaproate (module M00432, complete in this genome)]
Step 1: 3-Methyl-2-oxobutanoic acid + Acetyl-CoA <=> alpha-Isopropylmalate. alpha-Isopropylmalate + CoA <=> Acetyl-CoA + 3-Methyl-2-oxobutanoic acid + H2O (R01213, EC 2.3.3.13). Catalysed by 2-isopropylmalate synthase: leuA (QRY64_09425).
Step 2: alpha-Isopropylmalate <=> (2R,3S)-3-Isopropylmalate. alpha-Isopropylmalate <=> 2-Isopropylmaleate + H2O (R03968, EC 4.2.1.33). Catalysed by 3-isopropylmalate/(R)-2-methylmalate dehydratase large subunit: leuC (QRY64_09435); 3-isopropylmalate/(R)-2-methylmalate dehydratase small subunit: leuD (QRY64_09440). Then: (2R,3S)-3-Isopropylmalate <=> 2-Isopropylmaleate + H2O (R04001, EC 4.2.1.33). Catalysed by 3-isopropylmalate/(R)-2-methylmalate dehydratase large subunit: leuC; 3-isopropylmalate/(R)-2-methylmalate dehydratase small subunit: leuD.
Step 3: (2R,3S)-3-Isopropylmalate => 4-Methyl-2-oxopentanoate. (2R,3S)-3-Isopropylmalate + NAD+ <=> (2S)-2-Isopropyl-3-oxosuccinate + NADH + H+ (R04426, EC 1.1.1.85). Catalysed by 3-isopropylmalate dehydrogenase: leuB (QRY64_09430). Then: 4-Methyl-2-oxopentanoate + CO2 <=> (2S)-2-Isopropyl-3-oxosuccinate (R01652). Non-enzymatic.

[dTDP-L-Rha biosynthesis, Glc-1P => dTDP-L-Rha (module M00793, complete in this genome)]
Step 1: D-Glucose 1-phosphate <=> dTDP-glucose. dTTP + D-Glucose 1-phosphate <=> Diphosphate + dTDP-glucose (R02328, EC 2.7.7.24). Catalysed by glucose-1-phosphate thymidylyltransferase: QRY64_08560.
Step 2: dTDP-glucose <=> dTDP-4-oxo-6-deoxy-D-glucose. dTDP-glucose <=> dTDP-4-oxo-6-deoxy-D-glucose + H2O (R06513, EC 4.2.1.46). Catalysed by dTDP-glucose 4,6-dehydratase: rfbB (QRY64_08570).
Step 3: dTDP-4-oxo-6-deoxy-D-glucose <=> dTDP-4-dehydro-beta-L-rhamnose (R06514, EC 5.1.3.13). Catalysed by dTDP-4-dehydrorhamnose 3,5-epimerase: rfbC (QRY64_08565).
